One subsystem of Tepidimicrobiaceae_MAG_06_testmultiplegenomes (TheMEMOLab/SalmonMicrobialGenomeAtlas_SMGA), a genome-scale metabolic model of an organism or community that the file does not name: 4 reactions and 3 genes.

1. GTP diphosphokinase, EC 2.7.6.5
   ATP + GTP → AMP + Guanosine 3-diphosphate 5-triphosphate + H+  (cytosol)
   Genes: Tepidimicrobiaceae_MAG_06__testmultiplegenomes.RAST.CDS.1029

2. 5-Nucleotidase (dTMP), EC 3.1.3.35, 3.1.3.5, 3.1.3.89
   H2O + NMN → phosphate + N-Ribosylnicotinamide  (cytosol)
   Genes: Tepidimicrobiaceae_MAG_06__testmultiplegenomes.RAST.CDS.1782

3. Riboflavin Kinase, EC 2.7.1.26
   ATP + Riboflavin → ADP + FMN + H+  (cytosol)
   Genes: Tepidimicrobiaceae_MAG_06__testmultiplegenomes.RAST.CDS.1385

4. FMN Adenylyltransferase, EC 2.7.7.2
   ATP + FMN + H+ → FAD + Diphosphate  (cytosol)
   Genes: Tepidimicrobiaceae_MAG_06__testmultiplegenomes.RAST.CDS.1385

Genes: Tepidimicrobiaceae_MAG_06__testmultiplegenomes.RAST.CDS.1385, Tepidimicrobiaceae_MAG_06__testmultiplegenomes.RAST.CDS.1029, Tepidimicrobiaceae_MAG_06__testmultiplegenomes.RAST.CDS.1782

Subsystem: Vitamin B2 metabolism